One subsystem of NT5021 (franciscozorrilla/melanie_screen_GEMs), a genome-scale metabolic model of an organism or community that the file does not name: 119 reactions and 2 genes.
The model file names no subsystems; reactions are grouped by the subsystem or pathway that their identifiers have in BiGG, VMH, KEGG or MetaCyc, so a group may be only a fragment of its pathway.

1. (R)-Propane-1,2-diol transport via diffusion (extracellular to periplasm)
   (R)-Propane-1,2-diol [extracellular space] <-> (R)-Propane-1,2-diol [periplasm]

2. (S)-Propane-1,2-diol transport via diffusion (extracellular to periplasm)
   (S)-Propane-1,2-diol [extracellular space] <-> (S)-Propane-1,2-diol [periplasm]

3. Meso-2,6-Diaminoheptanedioate transport via diffusion (extracellular to periplasm)
   Meso-2,6-Diaminoheptanedioate [extracellular space] <-> Meso-2,6-Diaminoheptanedioate [periplasm]

4. 3 hydroxyphenylacetic acid transport via diffusion extracellular to periplasm
   3 Hydroxyphenylacetic acid [extracellular space] <-> 3 Hydroxyphenylacetic acid [periplasm]
   Genes: NZ_AP021898_1_2357

5. LalaDgluMdap (tripeptide) transport via diffusion (extracellular to periplasm)
   L-alanine-D-glutamate-meso-2,6-diaminoheptanedioate [extracellular space] <-> L-alanine-D-glutamate-meso-2,6-diaminoheptanedioate [periplasm]

6. 4-hydroxy-benzyl alcohol transport via diffusion (extracellular to periplasm)
   4-Hydroxy-benzyl alcohol [extracellular space] <-> 4-Hydroxy-benzyl alcohol [periplasm]
   Genes: NZ_AP021898_1_1018

7. LalaDgluMdapDala (pentapeptide) transport via diffusion (extracellular to periplasm)
   L-alanine-D-glutamate-meso-2,6-diaminoheptanedioate-D-alanine [extracellular space] <-> L-alanine-D-glutamate-meso-2,6-diaminoheptanedioate-D-alanine [periplasm]

8. 4-aminobutyrate transport via diffusion (extracellular to periplasm)
   4-Aminobutanoate [extracellular space] <-> 4-Aminobutanoate [periplasm]

9. N-acetyl-D-glucosamine 1-phosphate transport via diffusion (extracellular to periplasm)
   N-Acetyl-D-glucosamine 1-phosphate [extracellular space] <-> N-Acetyl-D-glucosamine 1-phosphate [periplasm]

10. N-Acetyl-D-glucosamine transport via diffusion (extracellular to periplasm)
   N-Acetyl-D-glucosamine [extracellular space] <-> N-Acetyl-D-glucosamine [periplasm]

11. N-acetyl-D-mannosamine transport via diffusion (extracellular to periplasm)
   N-Acetyl-D-mannosamine [extracellular space] <-> N-Acetyl-D-mannosamine [periplasm]

12. N-acetylmuramate transport via diffusion (extracellular to periplasm)
   N-Acetylmuramate [extracellular space] -> N-Acetylmuramate [periplasm]

13. O-Acetyl-L-serine transport via diffusion (extracellular to periplasm)
   O-Acetyl-L-serine [extracellular space] <-> O-Acetyl-L-serine [periplasm]

14. Acetate transport via diffusion (extracellular to periplasm)
   Acetate [extracellular space] <-> Acetate [periplasm]
   Genes: NZ_AP021898_1_1018

15. GlcNAc-anhMurNAc transport via diffusion (extracellular to periplasm)
   N-Acetyl-D-glucosamine(anhydrous)N-Acetylmuramic acid [extracellular space] <-> N-Acetyl-D-glucosamine(anhydrous)N-Acetylmuramic acid [periplasm]

16. L-arginine transport via diffusion (extracellular to periplasm)
   L-Arginine [extracellular space] <-> L-Arginine [periplasm]

17. Arsenite transport via diffusion (extracellular to periplasm)
   Arsenite [extracellular space] <-> Arsenite [periplasm]

18. L-aspartate transport via diffusion (extracellular to periplasm)
   L-Aspartate [extracellular space] <-> L-Aspartate [periplasm]

19. Butanesulfonate transport via diffusion (extracellular to periplasm)
   Butanesulfonate [extracellular space] <-> Butanesulfonate [periplasm]
   Genes: NZ_AP021898_1_1018

20. Butyrate transport via diffusion (extracellular to periplasm)
   Butyrate (n-C4:0) [extracellular space] <-> Butyrate (n-C4:0) [periplasm]
   Genes: NZ_AP021898_1_1018

21. Calcium (Ca+2) transport via diffusion (extracellular to periplasm), EC 3.6.3.8
   Calcium [extracellular space] <-> Calcium [periplasm]
   Genes: NZ_AP021898_1_1018

22. Cadmium (Cd+2) transport via diffusion (extracellular to periplasm)
   Cadmium [extracellular space] <-> Cadmium [periplasm]
   Genes: NZ_AP021898_1_1018

23. L-Cysteinylglycine transport via diffusion (extracellular to periplasm)
   Cys-Gly [extracellular space] <-> Cys-Gly [periplasm]

24. Chitobiose transport via diffusion (extracellular to periplasm)
   N,N'-diacetylchitobiose [extracellular space] <-> N,N'-diacetylchitobiose [periplasm]

25. Chloride (Cl-1) transport via diffusion (extracellular to periplasm)
   Chloride [extracellular space] <-> Chloride [periplasm]
   Genes: NZ_AP021898_1_1018

26. Chloramphenicol transport via diffusion (extracellular to periplasm)
   Chloramphenicol [extracellular space] <-> Chloramphenicol [periplasm]

27. CO2 transport via diffusion (extracellular to periplasm)
   CO2 [extracellular space] <-> CO2 [periplasm]
   Genes: NZ_AP021898_1_1018

28. Cobalt (Co+2) transport via diffusion (extracellular to periplasm)
   Co2+ [extracellular space] <-> Co2+ [periplasm]
   Genes: NZ_AP021898_1_1018

29. Cytosine transport via diffusion (extracellular to periplasm)
   Cytosine [extracellular space] <-> Cytosine [periplasm]

30. Copper (Cu+2) transport via diffusion (extracellular to periplasm)
   Cu2+ [extracellular space] <-> Cu2+ [periplasm]
   Genes: NZ_AP021898_1_1018

31. Copper (Cu+1) transport via diffusion (extracellular to periplasm)
   Cu+ [extracellular space] <-> Cu+ [periplasm]
   Genes: NZ_AP021898_1_1018

32. Cyanate transport via diffusion (extracellular to periplasm)
   Cyanate [extracellular space] <-> Cyanate [periplasm]

33. L-cysteine transport via diffusion (extracellular to periplasm)
   L-Cysteine [extracellular space] <-> L-Cysteine [periplasm]

34. D-Alanine transport via diffusion (extracellular to periplasm)
   D-Alanine [extracellular space] <-> D-Alanine [periplasm]

35. D-arabinose transport via diffusion (extracellular to periplasm)
   D Arabinose [extracellular space] <-> D Arabinose [periplasm]
   Genes: NZ_AP021898_1_2357

36. Dimethyl sulfoxide transport via diffusion (extracellular to periplasm)
   Dimethyl sulfoxide [extracellular space] <-> Dimethyl sulfoxide [periplasm]

37. Dimethyl sulfide transport via diffusion (extracellular to periplasm)
   Dimethyl sulfide [extracellular space] <-> Dimethyl sulfide [periplasm]

38. Doxorubicin transport via diffusion (extracellular to periplasm)
   Doxorubicin [extracellular space] <-> Doxorubicin [periplasm]

39. Deoxyribose transport via diffusion extracellular to periplasm
   Deoxyribose [extracellular space] <-> Deoxyribose [periplasm]

40. Ethanesulfonate transport via diffusion (extracellular to periplasm)
   Ethanesulfonate [extracellular space] <-> Ethanesulfonate [periplasm]
   Genes: NZ_AP021898_1_1018

41. Ethanol transport via diffusion (extracellular to periplasm)
   Ethanol [extracellular space] <-> Ethanol [periplasm]
   Genes: NZ_AP021898_1_1018

42. Formaldehyde transport via diffusion (extracellular to periplasm)
   Formaldehyde [extracellular space] <-> Formaldehyde [periplasm]

43. Iron (II) transport via diffusion (extracellular to periplasm)
   Fe2+ [extracellular space] <-> Fe2+ [periplasm]
   Genes: NZ_AP021898_1_1018

44. Iron (III) transport via diffusion (extracellular to periplasm)
   Fe3+ [extracellular space] <-> Fe3+ [periplasm]
   Genes: NZ_AP021898_1_1018

45. Formate transport via diffusion (extracellular to periplasm)
   Formate [extracellular space] <-> Formate [periplasm]
   Genes: NZ_AP021898_1_1018

46. D-fructose transport via diffusion (extracellular to periplasm)
   D-Fructose [extracellular space] <-> D-Fructose [periplasm]

47. L-fucose transport via diffusion (extracellular to periplasm)
   L-Fucose [extracellular space] <-> L-Fucose [periplasm]

48. Fusidic acid transport via diffusion (extracellular to periplasm)
   Fusidic acid [extracellular space] <-> Fusidic acid [periplasm]

49. Glycero-3-phosphoethanolamine transport via diffusion (extracellular to periplasm)
   Sn-Glycero-3-phosphoethanolamine [extracellular space] <-> Sn-Glycero-3-phosphoethanolamine [periplasm]

50. Glycerophoglycerol transport via diffusion (extracellular to periplasm)
   Glycerophosphoglycerol [extracellular space] <-> Glycerophosphoglycerol [periplasm]

51. Glycero-3-phospho-1-inositol transport via diffusion (extracellular to periplasm)
   Sn-Glycero-3-phospho-1-inositol [extracellular space] <-> Sn-Glycero-3-phospho-1-inositol [periplasm]

52. D-galactose transport via diffusion (extracellular to periplasm)
   D-Galactose [extracellular space] <-> D-Galactose [periplasm]

53. D-galacturonate transport via diffusion (extracellular to periplasm)
   D-Galacturonate [extracellular space] <-> D-Galacturonate [periplasm]
   Genes: NZ_AP021898_1_1018

54. D-glucosamine transport via diffusion (extracellular to periplasm)
   D-Glucosamine [extracellular space] <-> D-Glucosamine [periplasm]

55. Glucose transport via diffusion (extracellular to periplasm)
   D-Glucose [extracellular space] <-> D-Glucose [periplasm]

56. D-glucuronat transport via diffusion (extracellular to periplasm)
   D-Glucuronate [extracellular space] <-> D-Glucuronate [periplasm]
   Genes: NZ_AP021898_1_1018

57. L-glutamine transport via diffusion (extracellular to periplasm)
   L-Glutamine [extracellular space] <-> L-Glutamine [periplasm]

58. Glycerol-3-phosphate transport via diffusion (extracellular to periplasm)
   Glycerol 3-phosphate [extracellular space] <-> Glycerol 3-phosphate [periplasm]

59. Glycerol transport via diffusion (extracellular to periplasm)
   Glycerol [extracellular space] <-> Glycerol [periplasm]
   Genes: NZ_AP021898_1_1018

60. Glutathione transport via diffusion (extracellular to periplasm)
   Reduced glutathione [extracellular space] <-> Reduced glutathione [periplasm]

61. H2O transport via diffusion (extracellular to periplasm)
   H2O [extracellular space] <-> H2O [periplasm]
   Genes: NZ_AP021898_1_1018 (can also be spontaneous)

62. H2s transport via diffusion (extracellular to periplasm)
   Hydrogen sulfide [extracellular space] <-> Hydrogen sulfide [periplasm]

63. Hydrogen transport via diffusion (extracellular to periplasm)
   H2 [extracellular space] <-> H2 [periplasm]
   Genes: NZ_AP021898_1_1018

64. Mercury (Hg+2) transport via diffusion (extracellular to periplasm)
   Hg2+ [extracellular space] <-> Hg2+ [periplasm]

65. L-histidine transport via diffusion (extracellular to periplasm)
   L-Histidine [extracellular space] <-> L-Histidine [periplasm]

66. Proton transport via diffusion (extracellular to periplasm)
   H+ [extracellular space] <-> H+ [periplasm]
   Genes: NZ_AP021898_1_1018

67. Hypoxanthine transport via diffusion (extracellular to periplasm)
   Hypoxanthine [extracellular space] <-> Hypoxanthine [periplasm]
   Genes: NZ_AP021898_1_1018

68. L-isoleucine transport via diffusion (extracellular to periplasm)
   L-Isoleucine [extracellular space] <-> L-Isoleucine [periplasm]
   Genes: NZ_AP021898_1_1018

69. Indole transport via diffusion (extracellular to periplasm)
   Indole [extracellular space] <-> Indole [periplasm]

70. Inositol transport via diffusion (extracellular to periplasm)
   Myo-Inositol [extracellular space] <-> Myo-Inositol [periplasm]

71. Isethionate transport via diffusion (extracellular to periplasm)
   Isethionic acid [extracellular space] <-> Isethionic acid [periplasm]
   Genes: NZ_AP021898_1_1018

72. Potassium transport via diffusion (extracellular to periplasm)
   Potassium [extracellular space] <-> Potassium [periplasm]
   Genes: NZ_AP021898_1_1018

73. Lactose transport via diffusion (extracellular to periplasm)
   Lactose [extracellular space] <-> Lactose [periplasm]

74. L-leucine transport via diffusion (extracellular to periplasm)
   L-Leucine [extracellular space] <-> L-Leucine [periplasm]
   Genes: NZ_AP021898_1_1018

75. L-lysine transport via diffusion (extracellular to periplasm)
   L-Lysine [extracellular space] <-> L-Lysine [periplasm]
   Genes: NZ_AP021898_1_1018

76. Melibiose transport via diffusion (extracellular to periplasm)
   Melibiose [extracellular space] <-> Melibiose [periplasm]

77. Methanol transport via diffusion (extracellular to periplasm)
   Methanol [extracellular space] <-> Methanol [periplasm]
   Genes: NZ_AP021898_1_1018

78. L-methionine transport via diffusion (extracellular to periplasm)
   L-Methionine [extracellular space] <-> L-Methionine [periplasm]

79. Magnesium (Mg+2) transport via diffusion (extracellular to periplasm)
   Magnesium [extracellular space] <-> Magnesium [periplasm]
   Genes: NZ_AP021898_1_1018

80. Minocycline transport via diffusion (extracellular to periplasm)
   Minocycline [extracellular space] <-> Minocycline [periplasm]

81. Mannitol transport via diffusion (extracellular to periplasm)
   D-Mannitol [extracellular space] <-> D-Mannitol [periplasm]

82. Manganese (Mn+2) transport via diffusion (extracellular to periplasm)
   Mn2+ [extracellular space] <-> Mn2+ [periplasm]
   Genes: NZ_AP021898_1_1018

83. Molybdate transport via diffusion (extracellular to periplasm)
   Molybdate [extracellular space] <-> Molybdate [periplasm]
   Genes: NZ_AP021898_1_1018

84. Methanesulfonate transport via diffusion (extracellular to periplasm)
   Methanesulfonate [extracellular space] <-> Methanesulfonate [periplasm]
   Genes: NZ_AP021898_1_1018

85. Nitrious oxide transport via diffusion (extracellular to periplasm)
   Nitrous oxide [extracellular space] <-> Nitrous oxide [periplasm]

86. Sodium transport via diffusion (extracellular to periplasm)
   Sodium [extracellular space] <-> Sodium [periplasm]
   Genes: NZ_AP021898_1_1018

87. Ammonia transport via diffusion (extracellular to periplasm)
   Ammonium [extracellular space] <-> Ammonium [periplasm]
   Genes: NZ_AP021898_1_1018 (can also be spontaneous)

88. Nickel transport via diffusion (extracellular to periplasm)
   Nickel [extracellular space] <-> Nickel [periplasm]
   Genes: NZ_AP021898_1_1018

89. Nitrite transport via diffusion (extracellular to periplasm)
   Nitrite [extracellular space] <-> Nitrite [periplasm]
   Genes: NZ_AP021898_1_1018

90. Nitrate transport via diffusion (extracellular to periplasm)
   Nitrate [extracellular space] <-> Nitrate [periplasm]
   Genes: NZ_AP021898_1_1018

91. Ornithine transport via diffusion (extracellular to periplasm)
   Ornithine [extracellular space] <-> Ornithine [periplasm]

92. L-phenylalanine transport via diffusion (extracellular to periplasm)
   L-Phenylalanine [extracellular space] <-> L-Phenylalanine [periplasm]

93. Phosphate transport via diffusion (extracellular to periplasm)
   Phosphate [extracellular space] <-> Phosphate [periplasm]
   Genes: NZ_AP021898_1_1018

94. Pantothenate transport via diffusion (extracellular to periplasm)
   (R)-Pantothenate [extracellular space] <-> (R)-Pantothenate [periplasm]

95. Propionate transport via diffusion
   Propionate (n-C3:0) [extracellular space] <-> Propionate (n-C3:0) [periplasm]
   Genes: NZ_AP021898_1_1018

96. L-proline transport via diffusion (extracellular to periplasm)
   L-Proline [extracellular space] <-> L-Proline [periplasm]

97. Putrescine transport via diffusion (extracellular to periplasm)
   Putrescine [extracellular space] <-> Putrescine [periplasm]

98. Pyridoxamine transport via diffusion (extracellular)
   Pyridoxamine [extracellular space] <-> Pyridoxamine [periplasm]

99. Pyruvate transport via diffusion (extracellular to periplasm)
   Pyruvate [extracellular space] <-> Pyruvate [periplasm]
   Genes: NZ_AP021898_1_1018

100. Ribose 5-phosphate transport via diffusion (extracellular to periplasm)
   Alpha-D-Ribose 5-phosphate [extracellular space] <-> Alpha-D-Ribose 5-phosphate [periplasm]

101. Raffinose transport transport via diffusion extracellular to periplasm
   Raffinose [extracellular space] <-> Raffinose [periplasm]
   Genes: NZ_AP021898_1_2357

102. Ribose transport via diffusion (extracellular to periplasm)
   D-Ribose [extracellular space] <-> D-Ribose [periplasm]

103. D-sorbitol transport via diffusion (extracellular to periplasm)
   D-Sorbitol [extracellular space] <-> D-Sorbitol [periplasm]

104. Sulfite transport via diffusion (extracellular to periplasm)
   Sulfite [extracellular space] <-> Sulfite [periplasm]
   Genes: NZ_AP021898_1_1018

105. Sulfate transport via diffusion (extracellular to periplasm)
   Sulfate [extracellular space] <-> Sulfate [periplasm]
   Genes: NZ_AP021898_1_1018

106. Spermidine transport via diffusion (extracellular to periplasm)
   Spermidine [extracellular space] <-> Spermidine [periplasm]

107. Sucrose transport transport via diffusion (extracellular to periplasm)
   Sucrose [extracellular space] <-> Sucrose [periplasm]

108. Sulfoaceate transport via diffusion (extracellular to periplasm)
   Sulfoacetate [extracellular space] <-> Sulfoacetate [periplasm]
   Genes: NZ_AP021898_1_1018

109. D-tartrate transport via diffusion (extracellular to periplasm)
   D-tartrate [extracellular space] <-> D-tartrate [periplasm]

110. Taurine transport via diffusion (extracellular to periplasm)
   Taurine [extracellular space] <-> Taurine [periplasm]
   Genes: NZ_AP021898_1_1018

111. Tetrathionate transport via diffusion extracellular to periplasm
   Tetrathionate [extracellular space] <-> Tetrathionate [periplasm]

112. L-threonine transport via diffusion (extracellular to periplasm)
   L-Threonine [extracellular space] <-> L-Threonine [periplasm]

113. Trehalose transport via diffusion (extracellular to periplasm)
   Trehalose [extracellular space] <-> Trehalose [periplasm]

114. Thiosulfate transport via diffusion (extracellular to periplasm)
   Thiosulfate [extracellular space] <-> Thiosulfate [periplasm]
   Genes: NZ_AP021898_1_1018

115. Tetracycline transport via diffusion (extracellular to periplasm)
   Tetracycline [extracellular space] <-> Tetracycline [periplasm]

116. L-tyrosine transport via diffusion (extracellular to periplasm)
   L-Tyrosine [extracellular space] <-> L-Tyrosine [periplasm]

117. L-valine transport via diffusion (extracellular to periplasm)
   L-Valine [extracellular space] <-> L-Valine [periplasm]
   Genes: NZ_AP021898_1_1018

118. D-xylose transport via diffusion (extracellular to periplasm)
   D-Xylose [extracellular space] <-> D-Xylose [periplasm]

119. Zinc (Zn+2) transport via diffusion (extracellular to periplasm)
   Zinc [extracellular space] <-> Zinc [periplasm]
   Genes: NZ_AP021898_1_1018

Genes: NZ_AP021898_1_2357, NZ_AP021898_1_1018

Subsystem: Transport, Outer Membrane Porin